One subsystem of Lactobacillus sp. UBA5814 (Tjmoutinho/Lactobacillus), a genome-scale metabolic model of Lactobacillus sp. UBA5814: 10 reactions and 9 genes.
The model file names no subsystems; reactions are grouped by the subsystem or pathway that their identifiers have in BiGG, VMH, KEGG or MetaCyc, so a group may be only a fragment of its pathway.

- ATP + D-Ribose <-> ADP + H+ + ribose-5-phosphate in the cytosol. ATP:D-ribose 5-phosphotransferase (EC 2.7.1.15), encoded by 1946730_._3_._peg_._166.
- ATP + ribose-5-phosphate <-> AMP + H+ + PRPP in the cytosol. ATP:D-ribose-5-phosphate diphosphotransferase (EC 2.7.6.1), encoded by 1946730_._3_._peg_._377 or 1946730_._3_._peg_._95.
- ADP + H+ + deoxyribose-5-phosphate <-> ATP + Thyminose in the cytosol. Deoxyribokinase (EC 2.7.1.15), encoded by 1946730_._3_._peg_._166.
- NADP + beta-D-Glucose 6-phosphate <-> NADPH + H+ + 6-phospho-D-glucono-1-5-lactone in the cytosol. beta-D-Glucose-6-phosphate:NADP+ 1-oxoreductase (EC 1.1.1.49), encoded by 1946730_._3_._peg_._115 or 1946730_._3_._peg_._331.
- H2O + 6-phospho-D-glucono-1-5-lactone -> H+ + 6-Phospho-D-gluconate in the cytosol. 6-Phospho-D-glucono-1,5-lactone lactonohydrolase (EC 3.1.1.31), encoded by 1946730_._3_._peg_._675.
- NADP + 6-Phospho-D-gluconate -> NADPH + CO2 + D-Ribulose5-phosphate in the cytosol. 6-Phospho-D-gluconate:NADP+ 2-oxidoreductase (decarboxylating) (EC 1.1.1.351, 1.1.1.44), encoded by 1946730_._3_._peg_._261.
- D-Ribulose5-phosphate <-> D-Xylulose5-phosphate in the cytosol. D-Ribulose-5-phosphate 3-epimerase (EC 5.1.3.1), encoded by 1946730_._3_._peg_._650.
- Phosphate + D-Xylulose5-phosphate -> H2O + Glyceraldehyde3-phosphate + Acetylphosphate in the cytosol. D-Xylulose 5-phosphate D-glyceraldehyde-3-phosphate-lyase (adding phosphate; acetyl-phosphate-forming) (EC 4.1.2.22, 4.1.2.9), encoded by 1946730_._3_._peg_._171.
- Glyceraldehyde3-phosphate + Sedoheptulose7-phosphate -> ribose-5-phosphate + D-Xylulose5-phosphate in the cytosol. Sedoheptulose-7-phosphate:D-glyceraldehyde-3-phosphate glycolaldehyde transferase (EC 2.2.1.1), no gene assigned.
- D-Ribulose5-phosphate -> ribose-5-phosphate in the cytosol. D-ribose-5-phosphate aldose-ketose-isomerase (EC 5.3.1.6), no gene assigned.

Genes: 1946730_._3_._peg_._166, 1946730_._3_._peg_._650, 1946730_._3_._peg_._675, 1946730_._3_._peg_._377, 1946730_._3_._peg_._95, 1946730_._3_._peg_._261, 1946730_._3_._peg_._171, 1946730_._3_._peg_._115, 1946730_._3_._peg_._331

Subsystem: Pentose phosphate pathway